# Acarbose and validamycin biosynthesis - Chryseobacterium sp. 3008163
KEGG pathway chrs00525
Organism: Chryseobacterium sp. 3008163 (Prokaryotes > Bacteria > Bacteroidota > Chryseobacterium)
Derived from the reference map by orthology, which does not show that the pathway is active here.
Only part of this genome's gene assignments is listed here.
Class: Metabolism > Biosynthesis of other secondary metabolites

Reactions:
  D-Glucose 1-phosphate => dTDP-glucose. dTTP + D-Glucose 1-phosphate <=> Diphosphate + dTDP-glucose (R02328, EC 2.7.7.24). Catalysed by glucose-1-phosphate thymidylyltransferase: EAG08_08395, rfbA (EAG08_09345).
  dTDP-glucose => dTDP-4-oxo-6-deoxy-D-glucose. dTDP-glucose <=> dTDP-4-oxo-6-deoxy-D-glucose + H2O (R06513, EC 4.2.1.46). Catalysed by dTDP-glucose 4,6-dehydratase: rfbB (EAG08_09340).
